P1_H7 (Mvgnu/glyclact): Transport
Organism: an organism or community that the file does not name
153 reactions and 112 genes.
The model file names no subsystems; reactions are grouped by the subsystem or pathway that their identifiers have in BiGG, VMH, KEGG or MetaCyc, so a group may be only a fragment of its pathway.

1. 2  hydroxymethyl phenol transport inout via proton symport (2HXMPt6)
   2 Hydroxymethyl phenol [extracellular space] + H+ [extracellular space] ⇌ 2 Hydroxymethyl phenol [cytosol] + H+ [cytosol]

2. 2 Phosphoglycolate transport inout via proton symport (2PGLYCt6)
   2-Phosphoglycolate [extracellular space] + H+ [extracellular space] ⇌ 2-Phosphoglycolate [cytosol] + H+ [cytosol]

3. MNXR68734 (4HBAt)
   4-Hydroxy-benzyl alcohol [extracellular space] ⇌ 4-Hydroxy-benzyl alcohol [cytosol]

4. 4-hydroxy-L-threonine transport (4HTHRtex)
   4-Hydroxy-L-threonine [extracellular space] ⇌ 4-Hydroxy-L-threonine [periplasm]
   Genes: HAJMIJPP_00116 or HAJMIJPP_00907 or HAJMIJPP_01657 or HAJMIJPP_02231

5. N-Acetyl-D-glucosamine transport via PEP:Pyr PTS (ACGApts)
   N-Acetyl-D-glucosamine [extracellular space] + Phosphoenolpyruvate [cytosol] → N-Acetyl-D-glucosamine 6-phosphate [cytosol] + Pyruvate [cytosol]
   Genes: HAJMIJPP_02048 or (HAJMIJPP_01961 and HAJMIJPP_04081)

6. Galactose transport via PTS (GALpts)
   D-Galactose [extracellular space] + Phosphoenolpyruvate [cytosol] ⇌ D-Galactose 6-phosphate [cytosol] + Pyruvate [cytosol]
   Genes: HAJMIJPP_03260

7. Lactose transport via PEP:Pyr PTS (LACpts)
   Lactose [extracellular space] + Phosphoenolpyruvate [cytosol] ⇌ Lactose-6-phosphate [cytosol] + Pyruvate [cytosol]
   Genes: HAJMIJPP_03260

8. N acetyl D mannosamine proton symport (ACMANAt2)
   N-Acetyl-D-mannosamine [extracellular space] + H+ [extracellular space] → N-Acetyl-D-mannosamine [cytosol] + H+ [cytosol]

9. Dipeptide transport via ABC system ala-gln (ALAGLNtr)
   Ala-Gln [extracellular space] + ATP [cytosol] + H2O [cytosol] → ADP [cytosol] + Ala-Gln [cytosol] + H+ [cytosol] + Phosphate [cytosol]
   Genes: HAJMIJPP_03731

10. Dipeptide transport via ABC system ala-gly (ALAGLYtr)
   L-alanylglycine [extracellular space] + ATP [cytosol] + H2O [cytosol] → ADP [cytosol] + L-alanylglycine [cytosol] + H+ [cytosol] + Phosphate [cytosol]
   Genes: HAJMIJPP_03731

11. Dipeptide transport via ABC system ala-his (ALAHIStr)
   Ala-His [extracellular space] + ATP [cytosol] + H2O [cytosol] → ADP [cytosol] + Ala-His [cytosol] + H+ [cytosol] + Phosphate [cytosol]
   Genes: HAJMIJPP_03731

12. Dipeptide transport via ABC system ala-leu (ALALEUt)
   Ala-Leu [extracellular space] + ATP [cytosol] + H2O [cytosol] → ADP [cytosol] + Ala-Leu [cytosol] + H+ [cytosol] + Phosphate [cytosol]
   Genes: HAJMIJPP_03731

13. Dipeptide transport via ABC system ala-thr (ALATHRtr)
   Ala-L-Thr-L [extracellular space] + ATP [cytosol] + H2O [cytosol] → ADP [cytosol] + Ala-L-Thr-L [cytosol] + H+ [cytosol] + Phosphate [cytosol]
   Genes: HAJMIJPP_03731

14. L-alanine transport via ABC system (ALAabc)
   L-Alanine [extracellular space] + ATP [cytosol] + H2O [cytosol] → ADP [cytosol] + L-Alanine [cytosol] + H+ [cytosol] + Phosphate [cytosol]
   Genes: HAJMIJPP_00824 or HAJMIJPP_01621

15. Arbutin transport via PEPPyr PTS (ARBTpts)
   Arbutin [extracellular space] + Phosphoenolpyruvate [cytosol] → Arbutin 6-phosphate [cytosol] + Pyruvate [cytosol]
   Genes: HAJMIJPP_01961 and HAJMIJPP_04081

16. L-arabinose transport via ABC system (ARBabc), EC 3.6.3.17
   L-Arabinose [extracellular space] + ATP [cytosol] + H2O [cytosol] → ADP [cytosol] + L-Arabinose [cytosol] + H+ [cytosol] + Phosphate [cytosol]
   Genes: HAJMIJPP_03581 and HAJMIJPP_03582

17. L-arabinose transport via proton symport (ARBt2r)
   L-Arabinose [extracellular space] + H+ [extracellular space] → L-Arabinose [cytosol] + H+ [cytosol]
   Genes: HAJMIJPP_01753 or HAJMIJPP_02453

18. L-ascorbate transport via PEP:Pyr PTS (ASCBpts)
   L-Ascorbate [extracellular space] + Phosphoenolpyruvate [cytosol] → L-ascorbate-6-phosphate [cytosol] + Pyruvate [cytosol]
   Genes: HAJMIJPP_00058 and HAJMIJPP_00059

19. L-aspartate transport via ABC system (ASPabc), EC 3.6.3.21
   L-Aspartate [extracellular space] + ATP [cytosol] + H2O [cytosol] → ADP [cytosol] + L-Aspartate [cytosol] + H+ [cytosol] + Phosphate [cytosol]
   Genes: HAJMIJPP_00824 or HAJMIJPP_01621 or (HAJMIJPP_00822 and HAJMIJPP_00824)

20. R R  butanediol transport (BTDt_RR)
   R R 2 3 Butanediol [cytosol] ⇌ R R 2 3 Butanediol [extracellular space]

21. Benzaldehyde transport (BZALt)
   Benzaldehyde [cytosol] ⇌ Benzaldehyde [extracellular space]

22. Calcium efflux  via ABC system (CA2abc1), EC 3.6.3.8
   ATP [cytosol] + Calcium [cytosol] + H2O [cytosol] → ADP [cytosol] + Calcium [extracellular space] + H+ [cytosol] + Phosphate [cytosol]
   Genes: HAJMIJPP_01996

23. Cellobiose transport (transport mechanism unknown - evidence from biolog data) (CELLB_Et)
   Cellobiose [extracellular space] ⇌ Cellobiose [cytosol]

24. Choline transport via ABC system (CHLabc)
   ATP [cytosol] + Choline [extracellular space] + H2O [cytosol] → ADP [cytosol] + Choline [cytosol] + H+ [cytosol] + Phosphate [cytosol]
   Genes: HAJMIJPP_02065 or HAJMIJPP_02884

25. Cobalt transport via ABC system (COabc)
   ATP [cytosol] + Co2+ [extracellular space] + H2O [cytosol] → ADP [cytosol] + Co2+ [cytosol] + H+ [cytosol] + Phosphate [cytosol]
   Genes: HAJMIJPP_01040

26. Chromate transport out via proton antiport (CRO4t3)
   Chromate [cytosol] + H+ [extracellular space] → Chromate [extracellular space] + H+ [cytosol]

27. L-cysteine transport via ABC system (CYSabc), EC 3.6.3.21
   ATP [cytosol] + L-Cysteine [extracellular space] + H2O [cytosol] → ADP [cytosol] + L-Cysteine [cytosol] + H+ [cytosol] + Phosphate [cytosol]
   Genes: HAJMIJPP_00824 or HAJMIJPP_01621 or (HAJMIJPP_00822 and HAJMIJPP_00823)

28. Major Facilitator(MFS) TCDB:2.A.1.14.6 (Clt)
   Chloride [extracellular space] ⇌ Chloride [cytosol]

29. Dodecanoate transport via proton symport (DDCAt2pp)
   Dodecanoate (n-C12:0) [periplasm] + H+ [periplasm] → Dodecanoate (n-C12:0) [cytosol] + H+ [cytosol]
   Genes: HAJMIJPP_00016

30. Dipeptide transport via ABC system  ala asp (DIPEPabc1)
   Ala L asp L [extracellular space] + ATP [cytosol] + H2O [cytosol] → ADP [cytosol] + Ala L asp L [cytosol] + H+ [cytosol] + Phosphate [cytosol]
   Genes: HAJMIJPP_02254 or HAJMIJPP_03731

31. Dipeptide transport via ABC system  gly glu (DIPEPabc10)
   ATP [cytosol] + Gly glu L [extracellular space] + H2O [cytosol] → ADP [cytosol] + Gly glu L [cytosol] + H+ [cytosol] + Phosphate [cytosol]
   Genes: HAJMIJPP_02254 or HAJMIJPP_03731

32. Dipeptide transport via ABC system  met ala (DIPEPabc12)
   ATP [cytosol] + H2O [cytosol] + Met L ala L C8H16N2O3S [extracellular space] → ADP [cytosol] + H+ [cytosol] + Met L ala L C8H16N2O3S [cytosol] + Phosphate [cytosol]
   Genes: HAJMIJPP_02254 or HAJMIJPP_03731

33. Dipeptide transport via ABC system  gly asp (DIPEPabc13)
   ATP [cytosol] + Gly asp L [extracellular space] + H2O [cytosol] → ADP [cytosol] + Gly asp L [cytosol] + H+ [cytosol] + Phosphate [cytosol]
   Genes: HAJMIJPP_02254 or HAJMIJPP_03731

34. Dipeptide transport via ABC system  gly pro L (DIPEPabc14)
   ATP [cytosol] + Gly pro L C7H12N2O3 [extracellular space] + H2O [cytosol] → ADP [cytosol] + Gly pro L C7H12N2O3 [cytosol] + H+ [cytosol] + Phosphate [cytosol]
   Genes: HAJMIJPP_02254 or HAJMIJPP_03731

35. Dipeptide transport via ABC system  cgly (DIPEPabc15)
   ATP [cytosol] + Cys Gly [extracellular space] + H2O [cytosol] → ADP [cytosol] + Cys Gly [cytosol] + H+ [cytosol] + Phosphate [cytosol]
   Genes: HAJMIJPP_02254 or HAJMIJPP_03731

36. Dipeptide transport via ABC system  ala glu (DIPEPabc3)
   Ala L glu L [extracellular space] + ATP [cytosol] + H2O [cytosol] → ADP [cytosol] + Ala L glu L [cytosol] + H+ [cytosol] + Phosphate [cytosol]
   Genes: HAJMIJPP_02254 or HAJMIJPP_03731

37. Dipeptide transport via ABC system  gly asn (DIPEPabc8)
   ATP [cytosol] + Gly asn L [extracellular space] + H2O [cytosol] → ADP [cytosol] + Gly asn L [cytosol] + H+ [cytosol] + Phosphate [cytosol]
   Genes: HAJMIJPP_02254 or HAJMIJPP_03731

38. 1-deoxy-d-xyluose transport (DXYLUDtex)
   1-deoxy-D-xylulose [extracellular space] ⇌ 1-deoxy-D-xylulose [periplasm]
   Genes: HAJMIJPP_00116 or HAJMIJPP_00907 or HAJMIJPP_01657 or HAJMIJPP_02231

39. Iron (II) transport via ABC system (FE2abc)
   ATP [cytosol] + Fe2+ [extracellular space] + H2O [cytosol] → ADP [cytosol] + Fe2+ [cytosol] + H+ [cytosol] + Phosphate [cytosol]
   Genes: HAJMIJPP_01778 or (HAJMIJPP_03396 and HAJMIJPP_03730)

40. Iron transport from ferric-dicitrate via ABC system (FE3DCITabc)
   ATP [cytosol] + Fe(III)dicitrate [extracellular space] + H2O [cytosol] → ADP [cytosol] + 2 Citrate [cytosol] + Iron (Fe3+) [cytosol] + H+ [cytosol] + Phosphate [cytosol]
   Genes: HAJMIJPP_01778

41. Citrate transport via acetate antiport (CITACt)
   Acetate [extracellular space] + Citrate [cytosol] → Acetate [cytosol] + Citrate [extracellular space]
   Genes: HAJMIJPP_01822

42. Ferric iron uptake, plasma membrane (FE3t)
   Iron (Fe3+) [extracellular space] ⇌ Iron (Fe3+) [cytosol]
   Genes: HAJMIJPP_00785 or (HAJMIJPP_00785 and HAJMIJPP_00786)

43. Iron (III) transport via ABC system (FE3abc), EC 3.6.3.30
   ATP [cytosol] + Iron (Fe3+) [extracellular space] + H2O [cytosol] → ADP [cytosol] + Iron (Fe3+) [cytosol] + H+ [cytosol] + Phosphate [cytosol]
   Genes: HAJMIJPP_01921

44. D-fructose transport via PEP:Pyr PTS (FRUpts)
   D-Fructose [extracellular space] + Phosphoenolpyruvate [cytosol] → D-Fructose 1-phosphate [cytosol] + Pyruvate [cytosol]
   Genes: HAJMIJPP_02977 or HAJMIJPP_02979 or HAJMIJPP_03136 or (HAJMIJPP_01961 and HAJMIJPP_04081) or (HAJMIJPP_01961 and HAJMIJPP_04081 and HAJMIJPP_04083) or (HAJMIJPP_02977 and HAJMIJPP_02978 and HAJMIJPP_02979 and HAJMIJPP_02980)

45. D-galactonate transport via proton symport, reversible (GALCTNt2r)
   D-Galactonate [extracellular space] + H+ [extracellular space] → D-Galactonate [cytosol] + H+ [cytosol]
   Genes: HAJMIJPP_01862

46. D-Galacturonate transport (transport mechanism unknown - evidence from biolog data) (GALUR_Et)
   D-Galacturonate [extracellular space] ⇌ D-Galacturonate [cytosol]

47. D-galacturonate transport via proton symport, reversible (GALURt2r)
   D-Galacturonate [extracellular space] + H+ [extracellular space] → D-Galacturonate [cytosol] + H+ [cytosol]
   Genes: HAJMIJPP_04539

48. D galactose transport in via proton symport (GALt2)
   D-Galactose [extracellular space] + H+ [extracellular space] → D-Galactose [cytosol] + H+ [cytosol]
   Genes: HAJMIJPP_01753

49. D-glucosamine transport via PEP:Pyr PTS (GAMpts)
   D-Glucosamine [extracellular space] + Phosphoenolpyruvate [cytosol] → D-Glucosamine 6-phosphate [cytosol] + Pyruvate [cytosol]
   Genes: HAJMIJPP_01961 and HAJMIJPP_04081

50. Gamma butyrobetaine transport in via ABC system (GBBTNabc)
   ATP [cytosol] + Gamma-butyrobetaine [extracellular space] + H2O [cytosol] → ADP [cytosol] + Gamma-butyrobetaine [cytosol] + H+ [cytosol] + Phosphate [cytosol]
   Genes: HAJMIJPP_02884

51. D gluconate transport via proton symport (GLCNt2ir)
   D Gluconate [extracellular space] + H+ [extracellular space] → D Gluconate [cytosol] + H+ [cytosol]
   Genes: HAJMIJPP_02646

52. D-gluconate transport via proton symport, reversible (GLCNt2r)
   D-Gluconate [extracellular space] + H+ [extracellular space] → D-Gluconate [cytosol] + H+ [cytosol]
   Genes: HAJMIJPP_02646

53. D-glucuronate transport via proton symport, reversible (GLCURt2r)
   D-Glucuronate [extracellular space] + H+ [extracellular space] → D-Glucuronate [cytosol] + H+ [cytosol]
   Genes: HAJMIJPP_04539

54. D-glucose transport via ABC system (GLCabc), EC 3.6.3.17
   ATP [cytosol] + D-Glucose [extracellular space] + H2O [cytosol] → ADP [cytosol] + D-Glucose [cytosol] + H+ [cytosol] + Phosphate [cytosol]
   Genes: HAJMIJPP_03581 or (HAJMIJPP_01940 and HAJMIJPP_03581) or (HAJMIJPP_01940 and HAJMIJPP_03581 and HAJMIJPP_03582)

55. D-glucose transport via PEP:Pyr PTS (GLCpts)
   D-Glucose [extracellular space] + Phosphoenolpyruvate [cytosol] → D-Glucose 6-phosphate [cytosol] + Pyruvate [cytosol]
   Genes: HAJMIJPP_02048 or HAJMIJPP_02977 or (HAJMIJPP_02048 and HAJMIJPP_04345) or (HAJMIJPP_01961 and HAJMIJPP_02048 and HAJMIJPP_04081)

56. L-glutamine transport via ABC system (GLNabc), EC 3.6.3.21
   ATP [cytosol] + L-Glutamine [extracellular space] + H2O [cytosol] → ADP [cytosol] + L-Glutamine [cytosol] + H+ [cytosol] + Phosphate [cytosol]
   Genes: HAJMIJPP_00824 or HAJMIJPP_01621 or (HAJMIJPP_00824 and HAJMIJPP_01621) or (HAJMIJPP_00822 and HAJMIJPP_00824 and HAJMIJPP_02413 and HAJMIJPP_02416)

57. L-glutamate transport via ABC system (GLUabc), EC 3.6.3.21
   ATP [cytosol] + L-Glutamate [extracellular space] + H2O [cytosol] → ADP [cytosol] + L-Glutamate [cytosol] + H+ [cytosol] + Phosphate [cytosol]
   Genes: HAJMIJPP_00824 or HAJMIJPP_01621 or (HAJMIJPP_00822 and HAJMIJPP_00824)

58. Na+/glutamate symport (GLUt4)
   L-Glutamate [extracellular space] + Sodium [extracellular space] → L-Glutamate [cytosol] + Sodium [cytosol]
   Genes: HAJMIJPP_00577 or HAJMIJPP_02493

59. Glycerol 3 phosphate transport in via proton symport (GLY3Pt2)
   Glycerol 3-phosphate [extracellular space] + H+ [extracellular space] → Glycerol 3-phosphate [cytosol] + H+ [cytosol]
   Genes: HAJMIJPP_02658

60. Glycine betaine transport via ABC system (GLYBabc)
   ATP [cytosol] + Glycine betaine [extracellular space] + H2O [cytosol] → ADP [cytosol] + Glycine betaine [cytosol] + H+ [cytosol] + Phosphate [cytosol]
   Genes: HAJMIJPP_00472 or HAJMIJPP_02065 or HAJMIJPP_02884

61. Sn-Glycerol 3-phosphate transport via ABC system (GLYC3Pabc), EC 3.6.3.20
   ATP [cytosol] + Glycerol 3-phosphate [extracellular space] + H2O [cytosol] → ADP [cytosol] + Glycerol 3-phosphate [cytosol] + H+ [cytosol] + Phosphate [cytosol]
   Genes: HAJMIJPP_03581

62. Glycerol-3-phosphate : phosphate antiporter (GLYC3Pt6)
   Glycerol 3-phosphate [extracellular space] + Phosphate [cytosol] → Glycerol 3-phosphate [cytosol] + Phosphate [extracellular space]
   Genes: HAJMIJPP_02658

63. Gly-Cys ABC transporters (GLYCYSabc)
   ATP [cytosol] + Gly-Cys [extracellular space] + H2O [cytosol] → ADP [cytosol] + Gly-Cys [cytosol] + Phosphate [cytosol]
   Genes: HAJMIJPP_03731

64. Dipeptide transport via ABC system gly-gln (GLYGLNtr)
   ATP [cytosol] + Gly-Gln [extracellular space] + H2O [cytosol] → ADP [cytosol] + Gly-Gln [cytosol] + H+ [cytosol] + Phosphate [cytosol]
   Genes: HAJMIJPP_03731

65. Tripeptide transport (GLYGLYGLNtr)
   ATP [cytosol] + Glycine-glycine-glutamine tripeptide [extracellular space] + H2O [cytosol] → ADP [cytosol] + Glycine-glycine-glutamine tripeptide [cytosol] + H+ [cytosol] + Phosphate [cytosol]
   Genes: HAJMIJPP_03731

66. Gly-Leu ABC transporters (GLYLEUtr)
   ATP [cytosol] + Gly-Leu [extracellular space] + H2O [cytosol] → ADP [cytosol] + Gly-Leu [cytosol] + Phosphate [cytosol]
   Genes: HAJMIJPP_03731

67. Dipeptide transport via ABC system gly-met (GLYMETtr)
   ATP [cytosol] + Gly-Met [extracellular space] + H2O [cytosol] → ADP [cytosol] + Gly-Met [cytosol] + H+ [cytosol] + Phosphate [cytosol]
   Genes: HAJMIJPP_03731

68. Gly-Phe ABC transporters (GLYPHEtr)
   ATP [cytosol] + Gly-Phe [extracellular space] + H2O [cytosol] → ADP [cytosol] + Gly-Phe [cytosol] + Phosphate [cytosol]
   Genes: HAJMIJPP_03731

69. Gly-Try ABC transporters (GLYTYRabc)
   ATP [cytosol] + Gly-Tyr [extracellular space] + H2O [cytosol] → ADP [cytosol] + Gly-Tyr [cytosol] + Phosphate [cytosol]
   Genes: HAJMIJPP_03731

70. Glycine transport via ABC system (GLYabcpp)
   ATP [cytosol] + Glycine [periplasm] + H2O [cytosol] → ADP [cytosol] + Glycine [cytosol] + H+ [cytosol] + Phosphate [cytosol]
   Genes: HAJMIJPP_04011 and HAJMIJPP_04012 and HAJMIJPP_04013 and HAJMIJPP_04014

71. Glutathione transport (GTHRDt2_1)
   ATP [cytosol] + Reduced glutathione [extracellular space] + H2O [cytosol] → ADP [cytosol] + Reduced glutathione [cytosol] + H+ [cytosol] + Phosphate [cytosol]
   Genes: HAJMIJPP_00822 and HAJMIJPP_00823

72. L-gulonate transport (GULNLtex)
   L-gulonate [extracellular space] ⇌ L-gulonate [periplasm]
   Genes: HAJMIJPP_00116 or HAJMIJPP_00907 or HAJMIJPP_01657 or HAJMIJPP_02231

73. H2s transport (diffusion) (H2St1)
   Hydrogen sulfide [cytosol] ⇌ Hydrogen sulfide [extracellular space]
   Genes: none (spontaneous)

74. Hexadecanoate transport via proton symport (HDCAt2pp)
   H+ [periplasm] + Hexadecanoate (n-C16:0) [periplasm] → H+ [cytosol] + Hexadecanoate (n-C16:0) [cytosol]
   Genes: HAJMIJPP_00018

75. Mercury transport (HGt)
   Mercury charged 2 [extracellular space] ⇌ Mercury charged 2 [cytosol]

76. L-histidine transport via ABC system (HISabc), EC 3.6.3.21
   ATP [cytosol] + H2O [cytosol] + L-Histidine [extracellular space] → ADP [cytosol] + H+ [cytosol] + L-Histidine [cytosol] + Phosphate [cytosol]
   Genes: HAJMIJPP_00822 or HAJMIJPP_00824 or HAJMIJPP_01475 or HAJMIJPP_01621

77. Ydroxyphenylacetate transport in via proton symporter (HPACt2r)
   4-Hydroxyphenylacetate [extracellular space] + H+ [extracellular space] → 4-Hydroxyphenylacetate [cytosol] + H+ [cytosol]
   Genes: HAJMIJPP_03234

78. Hydroquinone transport inout via proton symport (HQNt6)
   H+ [extracellular space] + Hydroquinone [extracellular space] ⇌ H+ [cytosol] + Hydroquinone [cytosol]

79. L-isoleucine transport via ABC system (ILEabc)
   ATP [cytosol] + H2O [cytosol] + L-Isoleucine [extracellular space] → ADP [cytosol] + H+ [cytosol] + L-Isoleucine [cytosol] + Phosphate [cytosol]
   Genes: HAJMIJPP_00824 or HAJMIJPP_01621

80. L isoleucine reversible transport via proton symport (ILEt2r)
   H+ [extracellular space] + L-Isoleucine [extracellular space] → H+ [cytosol] + L-Isoleucine [cytosol]
   Genes: HAJMIJPP_04418 or HAJMIJPP_04698

81. Inositol transport in via ABC transport (INSTabc)
   ATP [cytosol] + H2O [cytosol] + Myo-Inositol [extracellular space] → ADP [cytosol] + H+ [cytosol] + Myo-Inositol [cytosol] + Phosphate [cytosol]
   Genes: HAJMIJPP_01921

82. Inositol transport in via proton symport (INSTt2)
   H+ [extracellular space] + Myo-Inositol [extracellular space] → H+ [cytosol] + Myo-Inositol [cytosol]
   Genes: HAJMIJPP_00126 or HAJMIJPP_01753

83. Isethionate transport via ABC system (ISTNTabc)
   ATP [cytosol] + H2O [cytosol] + Isethionate [extracellular space] → ADP [cytosol] + H+ [cytosol] + Isethionate [cytosol] + Phosphate [cytosol]

84. Potassium transport via uniport (facilitated diffusion) (Kt1)
   Potassium [extracellular space] ⇌ Potassium [cytosol]
   Genes: HAJMIJPP_03473

85. Lactose transport via ABC system (import) (LCTSabc)
   ATP [cytosol] + H2O [cytosol] + Lactose [extracellular space] → ADP [cytosol] + H+ [cytosol] + Lactose [cytosol] + Phosphate [cytosol]
   Genes: HAJMIJPP_03581 or (HAJMIJPP_01939 and HAJMIJPP_01941 and HAJMIJPP_01942)

86. L-leucine transport via ABC system (LEUabc)
   ATP [cytosol] + H2O [cytosol] + L-Leucine [extracellular space] → ADP [cytosol] + H+ [cytosol] + L-Leucine [cytosol] + Phosphate [cytosol]
   Genes: HAJMIJPP_00824 or HAJMIJPP_01621

87. L-leucine transport in via sodium symport (LEUt4rpp)
   L-Leucine [periplasm] + Sodium [periplasm] ⇌ L-Leucine [cytosol] + Sodium [cytosol]
   Genes: HAJMIJPP_02170

88. L leucine reversible transport via proton symport (LEUt2r)
   H+ [extracellular space] + L-Leucine [extracellular space] → H+ [cytosol] + L-Leucine [cytosol]
   Genes: HAJMIJPP_04418 or HAJMIJPP_04698

89. Tripeptide transport (LYSGLUGLYtr)
   ATP [cytosol] + H2O [cytosol] + Lysine-glutamine-glycine tripeptide [extracellular space] → ADP [cytosol] + H+ [cytosol] + Lysine-glutamine-glycine tripeptide [cytosol] + Phosphate [cytosol]
   Genes: HAJMIJPP_03731

90. L lysine transport out via proton antiport reversible (LYSt3r)
   H+ [extracellular space] + L-Lysine [cytosol] → H+ [cytosol] + L-Lysine [extracellular space]
   Genes: HAJMIJPP_01928 or HAJMIJPP_02216

91. MALTHPabc
   ATP [cytosol] + H2O [cytosol] + Maltoheptaose [extracellular space] → ADP [cytosol] + H+ [cytosol] + Maltoheptaose [cytosol] + Phosphate [cytosol]
   Genes: HAJMIJPP_01940 and HAJMIJPP_03581 and HAJMIJPP_03582

92. Maltohexaose transport via ABC system (MALTHXabc)
   ATP [cytosol] + H2O [cytosol] + Maltohexaose [extracellular space] → ADP [cytosol] + H+ [cytosol] + Maltohexaose [cytosol] + Phosphate [cytosol]
   Genes: HAJMIJPP_03581 and HAJMIJPP_03582 and HAJMIJPP_03588

93. Maltotriose transport via ABC system (MALTTRabc), EC 3.6.3
   ATP [cytosol] + H2O [cytosol] + Maltotriose [extracellular space] → ADP [cytosol] + H+ [cytosol] + Maltotriose [cytosol] + Phosphate [cytosol]
   Genes: HAJMIJPP_03581 and HAJMIJPP_03582 and HAJMIJPP_03588

94. Maltose transport via ABC system (MALTabc), EC 3.6.3.19
   ATP [cytosol] + H2O [cytosol] + Maltose [extracellular space] → ADP [cytosol] + H+ [cytosol] + Maltose [cytosol] + Phosphate [cytosol]
   Genes: HAJMIJPP_03581 or HAJMIJPP_03588 or (HAJMIJPP_01940 and HAJMIJPP_03581) or (HAJMIJPP_03581 and HAJMIJPP_03582) or (HAJMIJPP_00816 and HAJMIJPP_00817 and HAJMIJPP_00818) or (HAJMIJPP_01940 and HAJMIJPP_03581 and HAJMIJPP_03582)

95. Maltose transport via PEP:Pyr PTS (MALTpts)
   Maltose [extracellular space] + Phosphoenolpyruvate [cytosol] → Maltose 6'-phosphate [cytosol] + Pyruvate [cytosol]
   Genes: (HAJMIJPP_01961 and HAJMIJPP_04081) or (HAJMIJPP_02048 and HAJMIJPP_04345)

96. MAN1P transport inout via proton symport (MAN1Pt6)
   H+ [extracellular space] + D-Mannose 1-phosphate [extracellular space] ⇌ H+ [cytosol] + D-Mannose 1-phosphate [cytosol]

97. D-mannose transport via PEP:Pyr PTS (MANpts)
   D-Mannose [extracellular space] + Phosphoenolpyruvate [cytosol] → D-Mannose 6-phosphate [cytosol] + Pyruvate [cytosol]
   Genes: HAJMIJPP_02048 or HAJMIJPP_02977 or HAJMIJPP_02979 or HAJMIJPP_04083 or (HAJMIJPP_01961 and HAJMIJPP_03136 and HAJMIJPP_04081) or (HAJMIJPP_02977 and HAJMIJPP_02978 and HAJMIJPP_02979 and HAJMIJPP_02980)

98. D-methionine transport via ABC system (METDabc)
   ATP [cytosol] + H2O [cytosol] + D-Methionine [extracellular space] → ADP [cytosol] + H+ [cytosol] + D-Methionine [cytosol] + Phosphate [cytosol]
   Genes: HAJMIJPP_02418 or HAJMIJPP_03350 or (HAJMIJPP_02418 and HAJMIJPP_02419 and HAJMIJPP_02420)

99. L-Methionine S-oxide transport via ABC system (METSOX1abc)
   ATP [cytosol] + H2O [cytosol] + L-Methionine Sulfoxide [extracellular space] → ADP [cytosol] + H+ [cytosol] + L-Methionine Sulfoxide [cytosol] + Phosphate [cytosol]
   Genes: HAJMIJPP_02418

100. L-Methionine R-oxide transport via ABC system (METSOX2abc)
   ATP [cytosol] + H2O [cytosol] + L-methionine-R-sulfoxide [extracellular space] → ADP [cytosol] + H+ [cytosol] + L-methionine-R-sulfoxide [cytosol] + Phosphate [cytosol]
   Genes: HAJMIJPP_02418

101. L methionine R oxide transport via ABC system (METSRabc)
   ATP [cytosol] + H2O [cytosol] + L methionine R oxide [extracellular space] → ADP [cytosol] + H+ [cytosol] + L methionine R oxide [cytosol] + Phosphate [cytosol]
   Genes: HAJMIJPP_02418 and HAJMIJPP_02419 and HAJMIJPP_02420

102. L methionine S oxide transport via ABC system (METSabc)
   ATP [cytosol] + H2O [cytosol] + L Methionine S oxide [extracellular space] → ADP [cytosol] + H+ [cytosol] + L Methionine S oxide [cytosol] + Phosphate [cytosol]
   Genes: HAJMIJPP_02418 and HAJMIJPP_02419 and HAJMIJPP_02420

103. L-methionine transport via ABC system (METabc)
   ATP [cytosol] + H2O [cytosol] + L-Methionine [extracellular space] → ADP [cytosol] + H+ [cytosol] + L-Methionine [cytosol] + Phosphate [cytosol]
   Genes: HAJMIJPP_00824 or HAJMIJPP_01621 or HAJMIJPP_03350 or (HAJMIJPP_02418 and HAJMIJPP_03350) or (HAJMIJPP_02418 and HAJMIJPP_02419 and HAJMIJPP_02420)

104. Magnesium transport in/out via permease (no H+) (MGt5)
   Magnesium [cytosol] ⇌ Magnesium [extracellular space]
   Genes: HAJMIJPP_00810

105. D-Mannitol 1-phosphate transport (transport mechanism unknown - evidence from biolog data) (MNL1P_Et)
   D-Mannitol 1-phosphate [extracellular space] ⇌ D-Mannitol 1-phosphate [cytosol]

106. Mannitol transport via PEP:Pyr PTS (MNLpts)
   D-Mannitol [extracellular space] + Phosphoenolpyruvate [cytosol] → D-Mannitol 1-phosphate [cytosol] + Pyruvate [cytosol]
   Genes: HAJMIJPP_03130 or (HAJMIJPP_01961 and HAJMIJPP_04081)

107. Manganese transport via ABC system (MNabc), EC 3.6.3.35
   ATP [cytosol] + H2O [cytosol] + Manganese [extracellular space] → ADP [cytosol] + H+ [cytosol] + Manganese [cytosol] + Phosphate [cytosol]
   Genes: HAJMIJPP_04213 or (HAJMIJPP_04279 and HAJMIJPP_04280) or (HAJMIJPP_04279 and HAJMIJPP_04281) or (HAJMIJPP_04279 and HAJMIJPP_04280 and HAJMIJPP_04281)

108. T06232b (MOBDabc_rev), EC 3.6.3.29
   ATP [cytosol] + H2O [cytosol] + Molybdate [cytosol] → ADP [cytosol] + H+ [cytosol] + Molybdate [extracellular space] + Phosphate [cytosol]

109. NADH: quinone oxidoreductas, NQR-type (NADHNQR)
   4 H+ [cytosol] + Sodium [cytosol] + NADH [cytosol] + Ubiquinone-8 [cytosol] → 3 H+ [periplasm] + Sodium [periplasm] + NAD+ [cytosol] + Ubiquinol-8 [cytosol]
   Genes: HAJMIJPP_02238 and HAJMIJPP_02239 and HAJMIJPP_02240 and HAJMIJPP_02241 and HAJMIJPP_02242 and HAJMIJPP_02243

110. Nickel transport via ABC system (NIabc), EC 3.6.3.24
   ATP [cytosol] + H2O [cytosol] + Nickel [extracellular space] → ADP [cytosol] + H+ [cytosol] + Nickel [cytosol] + Phosphate [cytosol]
   Genes: HAJMIJPP_02884

111. Octadecanoate transport via proton symport (OCDCAt2pp)
   H+ [periplasm] + Octadecanoate (n-C18:0) [periplasm] → H+ [cytosol] + Octadecanoate (n-C18:0) [cytosol]
   Genes: HAJMIJPP_00017

112. Octadecenoate transport via proton symport (OCDCEAt2pp)
   H+ [periplasm] + Octadecenoate (n-C18:1) [periplasm] → H+ [cytosol] + Octadecenoate (n-C18:1) [cytosol]
   Genes: HAJMIJPP_00017

113. PACt2r
   H+ [extracellular space] + Phenylacetic acid [extracellular space] → H+ [cytosol] + Phenylacetic acid [cytosol]

114. PIMEtr
   Pimelate [extracellular space] → Pimelate [cytosol]

115. Phosphate transport in/out via three Na+ symporter (PIt7)
   3 Sodium [extracellular space] + Phosphate [extracellular space] → 3 Sodium [cytosol] + Phosphate [cytosol]
   Genes: HAJMIJPP_03118

116. Propanoyl phosphate transport (transport mechanism unknown - evidence from biolog data) (PPAP_Et)
   Propanoyl phosphate [extracellular space] ⇌ Propanoyl phosphate [cytosol]

117. L-proline transport via ABC system (PROabc)
   ATP [cytosol] + H2O [cytosol] + L-Proline [extracellular space] → ADP [cytosol] + H+ [cytosol] + Phosphate [cytosol] + L-Proline [cytosol]
   Genes: HAJMIJPP_00472 or HAJMIJPP_00824 or HAJMIJPP_01621 or HAJMIJPP_02065

118. Putrescine transport via ABC system (PTRCabc), EC 3.6.3.31
   ATP [cytosol] + H2O [cytosol] + Putrescine [extracellular space] → ADP [cytosol] + H+ [cytosol] + Phosphate [cytosol] + Putrescine [cytosol]
   Genes: HAJMIJPP_01921 or HAJMIJPP_02065 or HAJMIJPP_02295 or HAJMIJPP_02516

119. Agmatine/putrescine antiporter (periplasm) (AGMPTRCtpp)
   Agmatine [periplasm] + Putrescine [cytosol] ⇌ Agmatine [cytosol] + Putrescine [periplasm]
   Genes: HAJMIJPP_02013

120. Raffinose transport in via proton symport (RAFFINt2)
   H+ [extracellular space] + Raffinose [extracellular space] → H+ [cytosol] + Raffinose [cytosol]

121. L-rhamnose transport (ATP-dependent) (RMNabc)
   ATP [cytosol] + H2O [cytosol] + L-Rhamnose [extracellular space] → ADP [cytosol] + H+ [cytosol] + Phosphate [cytosol] + L-Rhamnose [cytosol]
   Genes: HAJMIJPP_02253 and HAJMIJPP_02254

122. Salicin transport via PEP:Pyr PTS (SALCpts)
   Phosphoenolpyruvate [cytosol] + Salicin [extracellular space] → Pyruvate [cytosol] + Salicin 6-phosphate [cytosol]
   Genes: HAJMIJPP_01961 and HAJMIJPP_04081

123. Tripeptide transport (SERGLUGLNtr)
   ATP [cytosol] + H2O [cytosol] + Serine-glutamine-glycine tripeptide [extracellular space] → ADP [cytosol] + H+ [cytosol] + Phosphate [cytosol] + Serine-glutamine-glycine tripeptide [cytosol]
   Genes: HAJMIJPP_03731

124. SKMt2
   H+ [extracellular space] + Shikimate [extracellular space] → H+ [cytosol] + Shikimate [cytosol]
   Genes: HAJMIJPP_03282

125. Siderophore Mediated Iron Acquisition: Staphyloferrin A export (SMIA1Eabc)
   ATP [cytosol] + H2O [cytosol] + Staphyloferrin A [cytosol] → ADP [cytosol] + H+ [cytosol] + Phosphate [cytosol] + Staphyloferrin A [extracellular space]
   Genes: HAJMIJPP_01778

126. Siderophore Mediated Iron Acquisition: Staphyloferrin A transport via ABC (SMIA1abc)
   ATP [cytosol] + H2O [cytosol] + Iron bound extracellular staphyloferrin B [extracellular space] → ADP [cytosol] + Fe2+ [cytosol] + H+ [cytosol] + Phosphate [cytosol] + Staphyloferrin B [cytosol]
   Genes: HAJMIJPP_01778

127. STFRNBt
   Staphyloferrin B [cytosol] → Staphyloferrin B [extracellular space]
   Genes: HAJMIJPP_03847

128. Sulfate transport in via proton symport (SO4t2)
   H+ [extracellular space] + Sulfate [extracellular space] → H+ [cytosol] + Sulfate [cytosol]
   Genes: HAJMIJPP_00122

129. Spermidine transport via ABC system (SPMDabc), EC 3.6.3.31
   ATP [cytosol] + H2O [cytosol] + Spermidine [extracellular space] → ADP [cytosol] + H+ [cytosol] + Phosphate [cytosol] + Spermidine [cytosol]
   Genes: HAJMIJPP_01921 or HAJMIJPP_02065 or HAJMIJPP_02516

130. Sucrose ABC transporter (periplasm) (SUCRabcpp_syn)
   ATP [cytosol] + H2O [cytosol] + Sucrose [periplasm] → ADP [cytosol] + H+ [cytosol] + Phosphate [cytosol] + Sucrose [cytosol]
   Genes: HAJMIJPP_01940

131. Sucrose transport via PEP:Pyr PTS (SUCpts)
   Phosphoenolpyruvate [cytosol] + Sucrose [extracellular space] → Pyruvate [cytosol] + Sucrose 6-phosphate [cytosol]
   Genes: (HAJMIJPP_01961 and HAJMIJPP_04081) or (HAJMIJPP_01961 and HAJMIJPP_03686 and HAJMIJPP_04081)

132. Sulfate transport via ABC system (SULabc), EC 3.6.3.25
   ATP [cytosol] + H2O [cytosol] + Sulfate [extracellular space] → ADP [cytosol] + H+ [cytosol] + Phosphate [cytosol] + Sulfate [cytosol]
   Genes: HAJMIJPP_01921 or HAJMIJPP_02295

133. Sulfur diffusion (St)
   Sulfur [extracellular space] ⇌ Sulfur [cytosol]
   Genes: none (spontaneous)

134. D-tartrate transport (transport mechanism unknown - evidence from biolog data) (TARTR_D_Et)
   D-tartrate [extracellular space] ⇌ D-tartrate [cytosol]

135. L-tartrate transport (transport mechanism unknown - evidence from biolog data) (TARTR_L_Et)
   L-tartrate [extracellular space] ⇌ L-tartrate [cytosol]

136. Taurine transport via ABC system (TAURabc), EC 3.6.3.36
   ATP [cytosol] + H2O [cytosol] + Taurine [extracellular space] → ADP [cytosol] + H+ [cytosol] + Phosphate [cytosol] + Taurine [cytosol]
   Genes: HAJMIJPP_02295 or HAJMIJPP_02296

137. Thymine transport inout via proton symport (THMt6)
   H+ [extracellular space] + Thymine [extracellular space] → H+ [cytosol] + Thymine [cytosol]

138. Trehalose  transport via ABC system (TREabc)
   ATP [cytosol] + H2O [cytosol] + Trehalose [extracellular space] → ADP [cytosol] + H+ [cytosol] + Phosphate [cytosol] + Trehalose [cytosol]
   Genes: HAJMIJPP_01940 and HAJMIJPP_03581 and HAJMIJPP_03582

139. Trehalose transport via PEP:Pyr PTS (TREpts), EC 2.7.1.69
   Phosphoenolpyruvate [cytosol] + Trehalose [extracellular space] → Pyruvate [cytosol] + Alpha,alpha'-Trehalose 6-phosphate [cytosol]
   Genes: HAJMIJPP_01961 and HAJMIJPP_04081

140. Thiosulfate permease (TSULP)
   H+ [extracellular space] + Thiosulfate [extracellular space] → H+ [cytosol] + Thiosulfate [cytosol]
   Genes: HAJMIJPP_03487

141. Thiosulfate transport via ABC system (TSULabc), EC 3.6.3.25
   ATP [cytosol] + H2O [cytosol] + Thiosulfate [extracellular space] → ADP [cytosol] + H+ [cytosol] + Phosphate [cytosol] + Thiosulfate [cytosol]
   Genes: HAJMIJPP_02295

142. Tetradecanoate transport via proton symport (TTDCAt2pp)
   H+ [periplasm] + Tetradecanoate (n-C14:0) [periplasm] → H+ [cytosol] + Tetradecanoate (n-C14:0) [cytosol]
   Genes: HAJMIJPP_00016

143. L-valine transport via ABC system (VALabc)
   ATP [cytosol] + H2O [cytosol] + L-Valine [extracellular space] → ADP [cytosol] + H+ [cytosol] + Phosphate [cytosol] + L-Valine [cytosol]
   Genes: HAJMIJPP_00824 or HAJMIJPP_01621

144. L valine reversible transport via proton symport (VALt2r)
   H+ [extracellular space] + L-Valine [extracellular space] → H+ [cytosol] + L-Valine [cytosol]
   Genes: HAJMIJPP_04418 or HAJMIJPP_04698

145. Oligo-xylan ABC transport (XYLANabc)
   ATP [cytosol] + H2O [cytosol] + Xylan (4 backbone units, 1 glcur side chain) [extracellular space] → ADP [cytosol] + H+ [cytosol] + Phosphate [cytosol] + Xylan (4 backbone units, 1 glcur side chain) [cytosol]
   Genes: HAJMIJPP_02253 and HAJMIJPP_02254

146. Xylobiose ABC transport (XYLBabc)
   ATP [cytosol] + H2O [cytosol] + Xylobiose [extracellular space] → ADP [cytosol] + H+ [cytosol] + Phosphate [cytosol] + Xylobiose [cytosol]

147. D-xylose transport via ABC system (XYLabc)
   ATP [cytosol] + H2O [cytosol] + D-Xylose [extracellular space] → ADP [cytosol] + H+ [cytosol] + Phosphate [cytosol] + D-Xylose [cytosol]
   Genes: HAJMIJPP_01279 or (HAJMIJPP_02253 and HAJMIJPP_02254)

148. D-xylose transport in via proton symport (XYLt2)
   H+ [extracellular space] + D-Xylose [extracellular space] → H+ [cytosol] + D-Xylose [cytosol]
   Genes: HAJMIJPP_00126 or HAJMIJPP_01753

149. Zinc transport via ABC system (ZNabc), EC 3.6.3.5
   ATP [cytosol] + H2O [cytosol] + Zinc [extracellular space] → ADP [cytosol] + H+ [cytosol] + Phosphate [cytosol] + Zinc [cytosol]
   Genes: HAJMIJPP_00893 or (HAJMIJPP_00893 and HAJMIJPP_01500)

150. Acetoin transport via ABC system (ACTNabc)
   R Acetoin [extracellular space] + ATP [cytosol] + H2O [cytosol] → R Acetoin [cytosol] + ADP [cytosol] + H+ [cytosol] + Phosphate [cytosol]
   Genes: HAJMIJPP_03912 or (HAJMIJPP_03912 and HAJMIJPP_03913)

151. Acetoin efflux  via ABC system (ACTNabc1)
   R Acetoin [cytosol] + ATP [cytosol] + H2O [cytosol] → R Acetoin [extracellular space] + ADP [cytosol] + H+ [cytosol] + Phosphate [cytosol]
   Genes: HAJMIJPP_03912 and HAJMIJPP_03913

152. D-ribose transport via ABC system (RIBabc), EC 3.6.3.17
   ATP [cytosol] + H2O [cytosol] + D-Ribose [extracellular space] → ADP [cytosol] + H+ [cytosol] + Phosphate [cytosol] + D-Ribose [cytosol]
   Genes: HAJMIJPP_01278 or HAJMIJPP_03581 or (HAJMIJPP_00893 and HAJMIJPP_04240) or (HAJMIJPP_01277 and HAJMIJPP_03744) or (HAJMIJPP_01940 and HAJMIJPP_03581) or (HAJMIJPP_01279 and HAJMIJPP_03745 and HAJMIJPP_04239) or (HAJMIJPP_01940 and HAJMIJPP_03581 and HAJMIJPP_03582) or (HAJMIJPP_02975 and HAJMIJPP_03744 and HAJMIJPP_04240) or (HAJMIJPP_00544 and HAJMIJPP_03743 and HAJMIJPP_03744 and HAJMIJPP_03745)

153. D ribose transport out via ABC system (RIBabc1)
   ATP [cytosol] + H2O [cytosol] + D-Ribose [cytosol] → ADP [cytosol] + H+ [cytosol] + Phosphate [cytosol] + D-Ribose [extracellular space]
   Genes: HAJMIJPP_00544 and HAJMIJPP_03743 and HAJMIJPP_03744 and HAJMIJPP_03745